Cardiolipin Biosynthesis CL(i-12:0/a-15:0/i-13:0/a-25:0) (SMP0049898, PW050806)

Organism: Homo sapiens
Category: Disease

Description
Cardiolipin (CL) is an important component of the inner mitochondrial membrane where it constitutes about 20% of the total lipid composition. It is essential for the optimal function of numerous enzymes that are involved in mitochondrial energy metabolism. (Wikipedia) Cardiolipin biosynthesis occurs mainly in the mitochondria, but there also exists an alternative synthesis route for CDP-diacylglycerol that takes place in the endoplasmic reticulum. This second route may supplement this pathway. All membrane-localized enzymes are coloured dark green in the image. First, dihydroxyacetone phosphate (or glycerone phosphate) from glycolysis is used by the cytosolic enzyme glycerol-3-phosphate dehydrogenase [NAD(+)] to synthesize sn-glycerol 3-phosphate. Second, the mitochondrial outer membrane enzyme glycerol-3-phosphate acyltransferase esterifies an acyl-group to the sn-1 position of sn-glycerol 3-phosphate to form 1-acyl-sn-glycerol 3-phosphate (lysophosphatidic acid or LPA). Third, the enzyme 1-acyl-sn-glycerol-3-phosphate acyltransferase converts LPA into phosphatidic acid (PA or 1,2-diacyl-sn-glycerol 3-phosphate) by esterifying an acyl-group to the sn-2 position of the glycerol backbone. PA is then transferred to the inner mitochondrial membrane to continue cardiolipin synthesis. Fourth, magnesium-dependent phosphatidate cytidylyltransferase catalyzes the conversion of PA into CDP-diacylglycerol. Fifth, CDP-diacylglycerol--glycerol-3-phosphate 3-phosphatidyltransferase synthesizes phosphatidylglycerophosphate (PGP). Sixth, phosphatidylglycerophosphatase and protein-tyrosine phosphatase dephosphorylates PGP to form phosphatidylglycerol (PG). Last, cardiolipin synthase catalyzes the synthesis of cardiolipin by transferring a phosphatidyl group from a second CDP-diacylglycerol to PG. It requires a divalent metal cation cofactor. Newly synthesized cardiolipins undergo remodeling, a process carried out by the enzyme tafazzin. A mutated tafazzin gene disrupts this post-synthetic remodeling and causes Barth syndrome (BTHS), an X-linked human disease (PMID: 16973164). BTHS patients seem to lack acyl specificity and consequently, many potential cardiolipin species can exist (PMID: 16226238).

Steps
1. NADH + Dihydroxyacetone phosphate + Hydrogen Ion => NAD + Glycerol 3-phosphate; catalyst: Glycerol-3-phosphate dehydrogenase [NAD(+)], cytoplasmic (GPD1)
2. Isododecanoyl-CoA + Glycerol 3-phosphate => Coenzyme A + LPA(i-12:0/0:0); catalyst: Glycerol-3-phosphate acyltransferase 1, mitochondrial (GPAM)
3. LPA(i-12:0/0:0) + Anteisopentadecanoyl-CoA => Coenzyme A + PA(i-12:0/a-15:0); catalyst: 1-acyl-sn-glycerol-3-phosphate acyltransferase epsilon (AGPAT5)
4. Cytidine triphosphate + PA(i-12:0/a-15:0) => CDP-DG(i-12:0/a-15:0) + Pyrophosphate; catalyst: Phosphatidate cytidylyltransferase 2 (CDS2); EC 2.7.7.41
5. CDP-DG(i-12:0/a-15:0) + Glycerol 3-phosphate => Cytidine monophosphate + PGP(i-12:0/a-15:0); catalyst: CDP-diacylglycerol--glycerol-3-phosphate 3-phosphatidyltransferase, mitochondrial (PGS1); EC 2.7.8.5
6. Water + PGP(i-12:0/a-15:0) => PG(i-12:0/a-15:0) + Phosphate; catalyst: Phosphatidylglycerophosphatase and protein-tyrosine phosphatase 1 (PTPMT1)
7. CDP-DG(i-13:0/a-25:0) + PG(i-12:0/a-15:0) => Cytidine monophosphate + CL(i-12:0/a-15:0/i-13:0/a-25:0); catalyst: Cardiolipin synthase (CRLS1)

Linked pathways
Glycolysis via Dihydroxyacetone phosphate

Proteins
Phosphatidate cytidylyltransferase 2 (CDS2, O95674); Cardiolipin synthase (CRLS1, Q9UJA2); CDP-diacylglycerol--glycerol-3-phosphate 3-phosphatidyltransferase, mitochondrial (PGS1, Q32NB8); Glycerol-3-phosphate acyltransferase 1, mitochondrial (GPAM, Q9HCL2); Glycerol-3-phosphate dehydrogenase [NAD(+)], cytoplasmic (GPD1, P21695); Phosphatidylglycerophosphatase and protein-tyrosine phosphatase 1 (PTPMT1, Q8WUK0); 1-acyl-sn-glycerol-3-phosphate acyltransferase epsilon (AGPAT5, Q9NUQ2)

Metabolites
Anteisopentadecanoyl-CoA; CDP-DG(i-12:0/a-15:0); CDP-DG(i-13:0/a-25:0); CL(i-12:0/a-15:0/i-13:0/a-25:0); Coenzyme A; Cytidine monophosphate; Cytidine triphosphate; Dihydroxyacetone phosphate; Glycerol 3-phosphate; Hydrogen Ion; Isododecanoyl-CoA; LPA(i-12:0/0:0); NAD; NADH; PA(i-12:0/a-15:0); PG(i-12:0/a-15:0); PGP(i-12:0/a-15:0); Phosphate; Pyrophosphate; Water

References
PMID 16678169, PMID 21173190, PMID 22409430, PMID 18238778, PMID 16460752, PMID 24549054, PMID 7772607, PMID 14702039, PMID 17974005